Archaellin Synthesis in an organism or community that the file does not name
Subsystem of 2016_04_11_model (PriceLab/metnetsViz), a genome-scale metabolic model of an organism or community that the file does not name. It holds 13 reactions and 14 genes.

1. UDP-N-acetyl-D-glucosamine:NAD+ 6-oxidoreductase (rxn00298[c0]), EC 1.1.1.136
   H2O + 2 NAD + UDP-N-acetylglucosamine <-> 3 H+ + 2 NADH + UDP-N-acetyl-D-glucosaminouronate  (cytosol)
   Genes: mmp0353

2. UDP-GlcNAcA:NAD+ oxidoreductase (UGAor)
   NAD + UDP-N-acetyl-D-glucosaminouronate <-> NADH + H2 + UDP-2-acetamido-2-deoxy-3-oxo-glucuronate[c0]  (cytosol)
   Genes: mmp0352

3. UDP-GlcNAC(3keto)A aminase (UGNAa)
   L-Glutamate + UDP-2-acetamido-2-deoxy-3-oxo-glucuronate[c0] <-> 2-Oxoglutarate + UDP-2-acetamido-3-amino-2,3-dideoxy-glucuronate[c0]  (cytosol)
   Genes: mmp0351

4. UDP-GlcNAc(3NH2)A N-acetylase (UGNAna)
   Acetyl-CoA + UDP-2-acetamido-3-amino-2,3-dideoxy-glucuronate[c0] <-> H+ + CoA + UDP-2,3-diacetamido-2,3-dideoxy-glucuronate[c0]  (cytosol)
   Genes: mmp0350

5. UDP-GlcNAc(3NAc)A epimerase (UGNAe)
   UDP-2,3-diacetamido-2,3-dideoxy-glucuronate[c0] <-> UDP-2,3-diacetamido-2,3-dideoxy-mannuronate[c0]  (cytosol)
   Genes: mmp0357

6. UDP-ManNAcA aminotransferase (UMNAat)
   H2O + L-Glutamine + UDP-2,3-diacetamido-2,3-dideoxy-mannuronate[c0] <-> L-Glutamate + UDP-3-acetamido-2,3-diaminomannuronate[c0]  (cytosol)
   Genes: mmp1081 and mmp1082 and mmp1083

7. ManNAc3NAmA glycosyltransferase (MANgt)
   UDP-3-acetamido-2,3-diaminomannuronate[c0] + Lipid_disaccharide[c0] <-> Lipid_trisaccharide[c0]  (cytosol)
   Genes: mmp1080

8. NDP-2-acetamino-2,4-dideoxy-5-O-methyl-hexos-5-ulo-1,5-pyranose glycosyltransferase (2NACgt)
   NDP-2-acetamino-2,4-dideoxy-5-O-methyl-hexos-5-ulo-1,5-pyranose[c0] + Lipid_trisaccharide[c0] <-> Lipid_tetrasaccharide[c0]  (cytosol)
   Genes: mmp1088

9. Tetrasaccharide oligosaccharyltransferase (TSot)
   L-Threonine + Lipid_tetrasaccharide[c0] <-> Lipid tetrasaccharide Thr[c0]  (cytosol)
   Genes: mmp1084

10. GlcNAc3NAcA glycosyltransferase (GLCgt)
   UDP-2,3-diacetamido-2,3-dideoxy-glucuronate[c0] + Lipid_monosaccharide[c0] <-> Lipid_disaccharide[c0]  (cytosol)
   Genes: mmp1079

11. NDP-2-acetamino-2,4-dideoxy-5-O-methyl-hexos-5-ulo-1,5-pyranose methyltransferase (2NACmt)
   NDP-2-acetamino-2,4-dideoxy-5-O-methyl-hexos-5-ulo-1,5-pyranose[c0] <-> NDP-(5S)-2-acetamido-2,4-dideoxy-5-O-methyl-alpha-L-erythro-hexos-5-ulo-1,5-pyranose[c0]  (cytosol)
   Genes: mmp1085

12. Tetrasaccharide oligosaccharyltransferase (TSost)
   Lipid tetrasaccharide Thr[e0] + Flagellin[e0] <-> Archaellin[e0]  (extracellular)
   Genes: mmp1424

13. GalNAc glycosyltransferase (GALgt)
   UDP-N-acetyl-D-galactosamine + Membrane_lipid[c0] <-> Lipid_monosaccharide[c0]  (cytosol)

Genes: mmp0353, mmp0352, mmp0351, mmp0350, mmp0357, mmp1081, mmp1082, mmp1083, mmp1085, mmp1084, mmp1079, mmp1080, mmp1088, mmp1424